A KEGG organism pathway
Organism: Gordonia amicalis (Prokaryotes > Bacteria > Actinomycetota > Gordonia) (part 3 of 3)
Derived from the reference map by orthology, which does not show that the pathway is active here.

Further reactions:
  3-Hydroxy-9,10-secoandrosta-1,3,5(10)-triene-9,17-dione <=> 3,4-Dihydroxy-9,10-secoandrosta-1,3,5(10)-triene-9,17-dione. 3-Hydroxy-9,10-secoandrosta-1,3,5(10)-triene-9,17-dione + Reduced FMN + Oxygen <=> 3,4-Dihydroxy-9,10-secoandrosta-1,3,5(10)-triene-9,17-dione + FMN + H2O (R09819, EC 1.14.14.12). Catalysed by 3-hydroxy-9,10-secoandrosta-1,3,5(10)-triene-9,17-dione monooxygenase: IHQ52_06830, IHQ52_11005.
  3,4-Dihydroxy-9,10-secoandrosta-1,3,5(10)-triene-9,17-dione <=> 3-Hydroxy-5,9,17-trioxo-4,5:9,10-disecoandrosta-1(10),2-dien-4-oate. 3,4-Dihydroxy-9,10-secoandrosta-1,3,5(10)-triene-9,17-dione + Oxygen <=> 3-Hydroxy-5,9,17-trioxo-4,5:9,10-disecoandrosta-1(10),2-dien-4-oate (R04597, EC 1.13.11.25). Catalysed by 3,4-dihydroxy-9,10-secoandrosta-1,3,5(10)-triene-9,17-dione 4,5-dioxygenase: IHQ52_06835.
  3-[(3aS,4S,7aS)-7a-Methyl-1,5-dioxo-octahydro-1H-inden-4-yl]propanoate <=> 3-[(3aS,4S,7aS)-7a-Methyl-1,5-dioxo-octahydro-1H-inden-4-yl]propanoyl-CoA. ATP + 3-[(3aS,4S,7aS)-7a-Methyl-1,5-dioxo-octahydro-1H-inden-4-yl]propanoate + CoA <=> AMP + Diphosphate + 3-[(3aS,4S,7aS)-7a-Methyl-1,5-dioxo-octahydro-1H-inden-4-yl]propanoyl-CoA (R10769, EC 6.2.1.41). Catalysed by HIP---CoA ligase: IHQ52_23040.
  3-[(3aS,4S,7aS)-7a-Methyl-1,5-dioxo-octahydro-1H-inden-4-yl]propanoyl-CoA <=> 3-[(3aS,4S,5R,7aS)-5-Hydroxy-7a-methyl-1-oxooctahydro-1H-inden-4-yl]propanoyl-CoA (R13475, EC 1.1.-.-). Catalysed by hydroxylacyl dehydrogenase: IHQ52_23030.
  (S)-Lactate <=> Pyruvate. (S)-Lactate + NAD+ <=> Pyruvate + NADH + H+ (R00703, EC 1.1.1.27). Catalysed by L-lactate dehydrogenase: IHQ52_08325.
  4-Hydroxyphenylacetate <=> 3,4-Dihydroxyphenylacetate. 4-Hydroxyphenylacetate + Oxygen + NADH + H+ <=> 3,4-Dihydroxyphenylacetate + NAD+ + H2O (R02698, EC 1.14.14.9). Catalysed by 4-hydroxyphenylacetate 3-monooxygenase: IHQ52_10425.
  N-Succinyl-LL-2,6-diaminoheptanedioate <=> LL-2,6-Diaminoheptanedioate. N-Succinyl-LL-2,6-diaminoheptanedioate + H2O <=> Succinate + LL-2,6-Diaminoheptanedioate (R02734, EC 3.5.1.18). Catalysed by succinyl-diaminopimelate desuccinylase: dapE (IHQ52_20045).
  LL-2,6-Diaminoheptanedioate <=> meso-2,6-Diaminoheptanedioate (R02735, EC 5.1.1.7). Catalysed by diaminopimelate epimerase: dapF (IHQ52_16870).
  meso-2,6-Diaminoheptanedioate <=> L-Lysine. meso-2,6-Diaminoheptanedioate <=> L-Lysine + CO2 (R00451, EC 4.1.1.20). Catalysed by diaminopimelate decarboxylase: lysA (IHQ52_12205).
  D-Fructose <=> D-Fructose 1-phosphate. Protein N(pi)-phospho-L-histidine + D-Fructose <=> Protein histidine + D-Fructose 1-phosphate (R03232, EC 2.7.1.202). Catalysed by fructose PTS system EIIBC or EIIC component: IHQ52_16855.
  2-Carboxy-2,5-dihydro-5-oxofuran-2-acetate <=> 2-Oxo-2,3-dihydrofuran-5-acetate. 2-Carboxy-2,5-dihydro-5-oxofuran-2-acetate <=> 2-Oxo-2,3-dihydrofuran-5-acetate + CO2 (R03470, EC 4.1.1.44). Catalysed by 4-carboxymuconolactone decarboxylase: IHQ52_22355.
  D-Allose 6-phosphate <=> D-Allulose 6-phosphate (R09030, EC 5.3.1.6). Catalysed by ribose 5-phosphate isomerase B: IHQ52_17775.
  3-Hydroxy-3-(4-methylpent-3-en-1-yl)glutaryl-CoA <=> 7-Methyl-3-oxo-6-octenoyl-CoA. 3-Hydroxy-3-(4-methylpent-3-en-1-yl)glutaryl-CoA <=> 7-Methyl-3-oxo-6-octenoyl-CoA + Acetate (R08090, EC 4.1.3.4). Catalysed by hydroxymethylglutaryl-CoA lyase: IHQ52_13115.
  7-Methyl-3-oxo-6-octenoyl-CoA <=> 5-Methylhex-4-enoyl-CoA + Acetyl-CoA. 7-Methyl-3-oxo-6-octenoyl-CoA + CoA <=> 5-Methylhex-4-enoyl-CoA + Acetyl-CoA (R08091, EC 2.3.1.16). Catalysed by acetyl-CoA acyltransferase: IHQ52_22890, IHQ52_23025, IHQ52_00310, IHQ52_00365, IHQ52_02515, IHQ52_13960.
  (2E)-5-Methylhexa-2,4-dienoyl-CoA <=> 3-Hydroxy-5-methylhex-4-enoyl-CoA. (2E)-5-Methylhexa-2,4-dienoyl-CoA + H2O <=> 3-Hydroxy-5-methylhex-4-enoyl-CoA (R08093, EC 4.2.1.17). Catalysed by enoyl-CoA hydratase: IHQ52_00480, IHQ52_06755, IHQ52_19820; 3-hydroxyacyl-CoA dehydrogenase / enoyl-CoA hydratase / 3-hydroxybutyryl-CoA epimerase: IHQ52_01820.
  3-Hydroxy-5-methylhex-4-enoyl-CoA <=> 5-Methyl-3-oxo-4-hexenoyl-CoA. 3-Hydroxy-5-methylhex-4-enoyl-CoA + NAD+ <=> 5-Methyl-3-oxo-4-hexenoyl-CoA + NADH + H+ (R08094, EC 1.1.1.35). Catalysed by 3-hydroxyacyl-CoA dehydrogenase / enoyl-CoA hydratase / 3-hydroxybutyryl-CoA epimerase: IHQ52_01820.
  5-Methyl-3-oxo-4-hexenoyl-CoA <=> 3-Methylcrotonyl-CoA. 5-Methyl-3-oxo-4-hexenoyl-CoA + CoA <=> 3-Methylcrotonyl-CoA + Acetyl-CoA (R08095, EC 2.3.1.16). Catalysed by acetyl-CoA acyltransferase: IHQ52_22890, IHQ52_23025, IHQ52_00310, IHQ52_00365, IHQ52_02515, IHQ52_13960.
  O-Phospho-L-serine <=> 3-Phosphonooxypyruvate. O-Phospho-L-serine + 2-Oxoglutarate <=> 3-Phosphonooxypyruvate + L-Glutamate (R04173, EC 2.6.1.52). Catalysed by phosphoserine aminotransferase: serC (IHQ52_09190).
  2,3,4,5-Tetrahydrodipicolinate <=> (2S,4S)-4-Hydroxy-2,3,4,5-tetrahydrodipicolinate. 2,3,4,5-Tetrahydrodipicolinate + NAD+ + H2O <=> (2S,4S)-4-Hydroxy-2,3,4,5-tetrahydrodipicolinate + NADH + H+ (R04198, EC 1.17.1.8). Catalysed by 4-hydroxy-tetrahydrodipicolinate reductase: IHQ52_01030, dapB (IHQ52_17055).
  2,3,4,5-Tetrahydrodipicolinate <=> (2S,4S)-4-Hydroxy-2,3,4,5-tetrahydrodipicolinate. 2,3,4,5-Tetrahydrodipicolinate + NADP+ + H2O <=> (2S,4S)-4-Hydroxy-2,3,4,5-tetrahydrodipicolinate + NADPH + H+ (R04199, EC 1.17.1.8). Catalysed by 4-hydroxy-tetrahydrodipicolinate reductase: IHQ52_01030, dapB.
  Protoanemonin <=> cis-Acetylacrylate. Protoanemonin + H2O <=> cis-Acetylacrylate (R05510, EC 3.1.1.45). Catalysed by carboxymethylenebutenolidase: IHQ52_05370.
  2,3,4,5-Tetrahydrodipicolinate <=> N-Succinyl-2-L-amino-6-oxoheptanedioate. Succinyl-CoA + 2,3,4,5-Tetrahydrodipicolinate + H2O <=> CoA + N-Succinyl-2-L-amino-6-oxoheptanedioate (R04365, EC 2.3.1.117). Catalysed by 2,3,4,5-tetrahydropyridine-2,6-dicarboxylate N-succinyltransferase: dapD (IHQ52_20055).
  N-Succinyl-LL-2,6-diaminoheptanedioate <=> N-Succinyl-2-L-amino-6-oxoheptanedioate. N-Succinyl-LL-2,6-diaminoheptanedioate + 2-Oxoglutarate <=> N-Succinyl-2-L-amino-6-oxoheptanedioate + L-Glutamate (R04475, EC 2.6.1.17). Catalysed by acetylornithine/N-succinyldiaminopimelate aminotransferase: IHQ52_13230; N-succinyldiaminopimelate aminotransferase: IHQ52_08945.
  cis-4-Carboxymethylenebut-2-en-4-olide <=> 2-Maleylacetate. cis-4-Carboxymethylenebut-2-en-4-olide + H2O <=> 2-Maleylacetate (R03893, EC 3.1.1.45). Catalysed by carboxymethylenebutenolidase: IHQ52_05370.
  1,2-Dichloroethane <=> 2-Chloroethanol. 1,2-Dichloroethane + H2O <=> 2-Chloroethanol + Hydrochloric acid (R05284, EC 3.8.1.5). Catalysed by haloalkane dehalogenase: IHQ52_14595.
  Chloroacetaldehyde <=> Chloroacetic acid. Chloroacetaldehyde + NAD+ + H2O <=> Chloroacetic acid + NADH + H+ (R05286, EC 1.2.1.3). Catalysed by aldehyde dehydrogenase (NAD+): IHQ52_00385, IHQ52_00735, IHQ52_07100, IHQ52_07810, IHQ52_10780, IHQ52_14935, IHQ52_22340.
  Chloroacetic acid <=> Glycolate. Chloroacetic acid + H2O <=> Glycolate + Hydrochloric acid (R05287, EC 3.8.1.2). Catalysed by 2-haloacid dehalogenase: IHQ52_02305.
  trans-1,3-Dichloropropene <=> trans-3-Chloro-2-propene-1-ol. trans-1,3-Dichloropropene + H2O <=> trans-3-Chloro-2-propene-1-ol + Hydrochloric acid (R05367, EC 3.8.1.5). Catalysed by haloalkane dehalogenase: IHQ52_14595.
  trans-3-Chloro-2-propene-1-ol <=> trans-3-Chloroallyl aldehyde. trans-3-Chloro-2-propene-1-ol + NAD+ <=> trans-3-Chloroallyl aldehyde + NADH + H+ (R05233, EC 1.1.1.1). Catalysed by S-(hydroxymethyl)glutathione dehydrogenase / alcohol dehydrogenase: IHQ52_18875; acetaldehyde dehydrogenase / alcohol dehydrogenase: adhE; alcohol dehydrogenase, propanol-preferring: IHQ52_14565, IHQ52_21040.
  trans-3-Chloroallyl aldehyde <=> trans-3-Chloroacrylic acid. trans-3-Chloroallyl aldehyde + H2O <=> trans-3-Chloroacrylic acid + 2 H+ (R05237, EC 1.2.1.3). Catalysed by aldehyde dehydrogenase (NAD+): IHQ52_00385, IHQ52_00735, IHQ52_07100, IHQ52_07810, IHQ52_10780, IHQ52_14935, IHQ52_22340.
  cis-1,3-Dichloropropene <=> cis-3-Chloro-2-propene-1-ol. cis-1,3-Dichloropropene + H2O <=> cis-3-Chloro-2-propene-1-ol + Hydrochloric acid (R05368, EC 3.8.1.5). Catalysed by haloalkane dehalogenase: IHQ52_14595.
  cis-3-Chloro-2-propene-1-ol <=> cis-3-Chloroallyl aldehyde. cis-3-Chloro-2-propene-1-ol + NAD+ <=> cis-3-Chloroallyl aldehyde + NADH + H+ (R05234, EC 1.1.1.1). Catalysed by S-(hydroxymethyl)glutathione dehydrogenase / alcohol dehydrogenase: IHQ52_18875; acetaldehyde dehydrogenase / alcohol dehydrogenase: adhE; alcohol dehydrogenase, propanol-preferring: IHQ52_14565, IHQ52_21040.
  cis-3-Chloroallyl aldehyde <=> cis-3-Chloroacrylic acid. cis-3-Chloroallyl aldehyde + H2O <=> cis-3-Chloroacrylic acid + 2 H+ (R05238, EC 1.2.1.3). Catalysed by aldehyde dehydrogenase (NAD+): IHQ52_00385, IHQ52_00735, IHQ52_07100, IHQ52_07810, IHQ52_10780, IHQ52_14935, IHQ52_22340.
  1,3,4,6-Tetrachloro-1,4-cyclohexadiene <=> 2,4,5-Trichloro-2,5-cyclohexadiene-1-ol. 1,3,4,6-Tetrachloro-1,4-cyclohexadiene + H2O <=> 2,4,5-Trichloro-2,5-cyclohexadiene-1-ol + Hydrochloric acid (R05369, EC 3.8.1.5). Catalysed by haloalkane dehalogenase: IHQ52_14595.
  2,4,5-Trichloro-2,5-cyclohexadiene-1-ol <=> 2,5-Dichloro-2,5-cyclohexadiene-1,4-diol. 2,4,5-Trichloro-2,5-cyclohexadiene-1-ol + H2O <=> 2,5-Dichloro-2,5-cyclohexadiene-1,4-diol + Hydrochloric acid (R05370, EC 3.8.1.5). Catalysed by haloalkane dehalogenase: IHQ52_14595.
  Phenylacetaldehyde <=> Phenylacetic acid. Phenylacetaldehyde + NAD+ + H2O <=> Phenylacetic acid + NADH + H+ (R02536, EC 1.2.1.39). Catalysed by phenylacetaldehyde dehydrogenase: IHQ52_22235.
  Benzoylacetyl-CoA <=> Benzoyl-CoA. Benzoylacetyl-CoA + CoA <=> Benzoyl-CoA + Acetyl-CoA (R05506, EC 2.3.1.16). Catalysed by acetyl-CoA acyltransferase: IHQ52_22890, IHQ52_23025, IHQ52_00310, IHQ52_00365, IHQ52_02515, IHQ52_13960.
  Phenylpropanoate <=> cis-3-(Carboxy-ethyl)-3,5-cyclo-hexadiene-1,2-diol. Phenylpropanoate + Oxygen + NADH + H+ <=> cis-3-(Carboxy-ethyl)-3,5-cyclo-hexadiene-1,2-diol + NAD+ (R06782, EC 1.14.12.19). Catalysed by 3-phenylpropionate/trans-cinnamate dioxygenase ferredoxin reductase component: IHQ52_07585, IHQ52_12890.
  4-Chlorocatechol <=> 3-Chloro-cis,cis-muconate. 4-Chlorocatechol + Oxygen <=> 3-Chloro-cis,cis-muconate (R04258, EC 1.13.11.1). Catalysed by catechol 1,2-dioxygenase: catA.
  cis-2-Chloro-4-carboxymethylenebut-2-en-1,4-olide <=> 2-Chloromaleylacetate. cis-2-Chloro-4-carboxymethylenebut-2-en-1,4-olide + H2O <=> 2-Chloromaleylacetate (R05511, EC 3.1.1.45). Catalysed by carboxymethylenebutenolidase: IHQ52_05370.
  trans-4-Carboxymethylenebut-2-en-4-olide <=> 2-Maleylacetate. trans-4-Carboxymethylenebut-2-en-4-olide + H2O <=> 2-Maleylacetate (R06838, EC 3.1.1.45). Catalysed by carboxymethylenebutenolidase: IHQ52_05370.
  Urea-1-carboxylate <=> CO2. Urea-1-carboxylate + H2O <=> 2 CO2 + 2 Ammonia (R00005, EC 3.5.1.54). Catalysed by allophanate hydrolase: IHQ52_19020, atzF (IHQ52_22535).
  Biuret <=> Urea-1-carboxylate. Biuret + H2O <=> Urea-1-carboxylate + Ammonia (R05563, EC 3.5.1.84). Catalysed by biuret amidohydrolase: IHQ52_19015.
  Limonene-1,2-epoxide <=> Limonene-1,2-diol. Limonene-1,2-epoxide + H2O <=> Limonene-1,2-diol (R05784, EC 3.3.2.8). Catalysed by limonene-1,2-epoxide hydrolase: IHQ52_10405.
  2,5-Dichloro-carboxymethylenebut-2-en-4-olide <=> 2,5-Dichloro-4-oxohex-2-enedioate. 2,5-Dichloro-carboxymethylenebut-2-en-4-olide + H2O <=> 2,5-Dichloro-4-oxohex-2-enedioate (R06835, EC 3.1.1.45). Catalysed by carboxymethylenebutenolidase: IHQ52_05370.
  4'-Hydroxyacetophenone <=> 4-Hydroxyphenyl acetate. 4'-Hydroxyacetophenone + NADPH + H+ + Oxygen <=> 4-Hydroxyphenyl acetate + NADP+ + H2O (R06892, EC 1.14.13.84). Catalysed by 4-hydroxyacetophenone monooxygenase: IHQ52_16570.
  1-Hydroxymethylnaphthalene <=> 1-Naphthaldehyde. 1-Hydroxymethylnaphthalene + NAD+ <=> 1-Naphthaldehyde + NADH + H+ (R06917, EC 1.1.1.1). Catalysed by S-(hydroxymethyl)glutathione dehydrogenase / alcohol dehydrogenase: IHQ52_18875; acetaldehyde dehydrogenase / alcohol dehydrogenase: adhE; alcohol dehydrogenase, propanol-preferring: IHQ52_14565, IHQ52_21040.
  (2-Naphthyl)methanol <=> 2-Naphthaldehyde. (2-Naphthyl)methanol + NAD+ <=> 2-Naphthaldehyde + NADH + H+ (R06927, EC 1.1.1.1). Catalysed by S-(hydroxymethyl)glutathione dehydrogenase / alcohol dehydrogenase: IHQ52_18875; acetaldehyde dehydrogenase / alcohol dehydrogenase: adhE; alcohol dehydrogenase, propanol-preferring: IHQ52_14565, IHQ52_21040.
  2-Phenylacetamide <=> Phenylacetic acid. 2-Phenylacetamide + H2O <=> Phenylacetic acid + Ammonia (R02540, EC 3.5.1.4). Catalysed by amidase: IHQ52_05215, IHQ52_05900.
  beta-1,2,3,4,5,6-Hexachlorocyclohexane <=> beta-2,3,4,5,6-Pentachlorocyclohexanol. beta-1,2,3,4,5,6-Hexachlorocyclohexane + H2O <=> beta-2,3,4,5,6-Pentachlorocyclohexanol + Hydrochloric acid (R07669, EC 3.8.1.5). Catalysed by haloalkane dehalogenase: IHQ52_14595.
  beta-2,3,4,5,6-Pentachlorocyclohexanol <=> beta-2,3,5,6-Tetrachloro-1,4-cyclohexanediol. beta-2,3,4,5,6-Pentachlorocyclohexanol + H2O <=> beta-2,3,5,6-Tetrachloro-1,4-cyclohexanediol + Hydrochloric acid (R07670, EC 3.8.1.5). Catalysed by haloalkane dehalogenase: IHQ52_14595.
  Thiobenzamide <=> Thiobenzamide S-oxide. Thiobenzamide + Oxygen + NADPH + H+ <=> Thiobenzamide S-oxide + NADP+ + H2O (R07836, EC 1.14.13.-). Catalysed by monooxygenase: IHQ52_14610.
  Thiobenzamide S-oxide <=> Thiobenzamide S,S-dioxide. Thiobenzamide S-oxide + NADPH + H+ + Oxygen <=> Thiobenzamide S,S-dioxide + NADP+ + H2O (R07837, EC 1.14.13.-). Catalysed by monooxygenase: IHQ52_14610.
  Benzamide <=> Benzoate. Benzamide + H2O <=> Benzoate + Ammonia (R05590, EC 3.5.1.4). Catalysed by amidase: IHQ52_05215, IHQ52_05900.
  Links (R)-(+)-Citronellal and Citronellate. (R)-(+)-Citronellal + NAD+ + H2O <=> Citronellate + NADH + H+ (R08087, EC 1.2.1.-). Catalysed by citronellol/citronellal dehydrogenase: IHQ52_00760.
  Links (S)-(-)-Citronellal and Citronellate. (S)-(-)-Citronellal + NAD+ + H2O <=> Citronellate + NADH + H+ (R08096, EC 1.2.1.-). Catalysed by citronellol/citronellal dehydrogenase: IHQ52_00760.
  2-Fluorobenzoate <=> 2-Fluorocyclohexadiene-cis,cis-1,2-diol-1-carboxylate. 2-Fluorobenzoate + NADH + H+ + Oxygen <=> 2-Fluorocyclohexadiene-cis,cis-1,2-diol-1-carboxylate + NAD+ (R08100, EC 1.14.12.10). Catalysed by benzoate/toluate 1,2-dioxygenase subunit alpha: benA; benzoate/toluate 1,2-dioxygenase subunit beta: benB; benzoate/toluate 1,2-dioxygenase reductase component: IHQ52_00445.
  2-Fluorobenzoate <=> 6-Fluorocyclohexadiene-cis,cis-1,2-diol-1-carboxylate. 2-Fluorobenzoate + NADH + H+ + Oxygen <=> 6-Fluorocyclohexadiene-cis,cis-1,2-diol-1-carboxylate + NAD+ (R08101, EC 1.14.12.10). Catalysed by benzoate/toluate 1,2-dioxygenase subunit alpha: benA; benzoate/toluate 1,2-dioxygenase subunit beta: benB; benzoate/toluate 1,2-dioxygenase reductase component: IHQ52_00445.
  3-Fluorocatechol <=> 2-Fluoro-cis,cis-muconate. 3-Fluorocatechol + Oxygen <=> 2-Fluoro-cis,cis-muconate (R08114, EC 1.13.11.1). Catalysed by catechol 1,2-dioxygenase: catA.
  5-Fluoromuconolactone <=> 2-Maleylacetate. 5-Fluoromuconolactone + H2O <=> 2-Maleylacetate + Hydrofluoric acid (R08120, EC 3.1.1.45). Catalysed by carboxymethylenebutenolidase: IHQ52_05370.
  4-Fluorocatechol <=> 3-Fluoro-cis,cis-muconate. 4-Fluorocatechol + Oxygen <=> 3-Fluoro-cis,cis-muconate (R08115, EC 1.13.11.1). Catalysed by catechol 1,2-dioxygenase: catA.
  4-Fluoromuconolactone <=> 2-Maleylacetate. 4-Fluoromuconolactone + H2O <=> 2-Maleylacetate + Hydrofluoric acid (R08121, EC 3.1.1.45). Catalysed by carboxymethylenebutenolidase: IHQ52_05370.
  3-Fluorobenzoate <=> 3-Fluorocyclohexadiene-cis,cis-1,2-diol-1-carboxylate. 3-Fluorobenzoate + NADH + Oxygen + H+ <=> 3-Fluorocyclohexadiene-cis,cis-1,2-diol-1-carboxylate + NAD+ (R08108, EC 1.14.12.10). Catalysed by benzoate/toluate 1,2-dioxygenase subunit alpha: benA; benzoate/toluate 1,2-dioxygenase subunit beta: benB; benzoate/toluate 1,2-dioxygenase reductase component: IHQ52_00445.
  3-Fluorobenzoate <=> 5-Fluorocyclohexadiene-cis,cis-1,2-diol-1-carboxylate. 3-Fluorobenzoate + NADH + H+ + Oxygen <=> 5-Fluorocyclohexadiene-cis,cis-1,2-diol-1-carboxylate + NAD+ (R08109, EC 1.14.12.10). Catalysed by benzoate/toluate 1,2-dioxygenase subunit alpha: benA; benzoate/toluate 1,2-dioxygenase subunit beta: benB; benzoate/toluate 1,2-dioxygenase reductase component: IHQ52_00445.
  4-Fluorobenzoate <=> 4-Fluorocyclohexadiene-cis,cis-1,2-diol-1-carboxylate. 4-Fluorobenzoate + NADH + H+ + Oxygen <=> 4-Fluorocyclohexadiene-cis,cis-1,2-diol-1-carboxylate + NAD+ (R08110, EC 1.14.12.10). Catalysed by benzoate/toluate 1,2-dioxygenase subunit alpha: benA; benzoate/toluate 1,2-dioxygenase subunit beta: benB; benzoate/toluate 1,2-dioxygenase reductase component: IHQ52_00445.
  Tetrachlorocatechol <=> Tetrachloro-cis,cis-muconate. Tetrachlorocatechol + Oxygen <=> Tetrachloro-cis,cis-muconate (R09134, EC 1.13.11.1). Catalysed by catechol 1,2-dioxygenase: catA.
  2,3,5-Trichlorodienelactone <=> 2,3,5-Trichloromaleylacetate. 2,3,5-Trichlorodienelactone + H2O <=> 2,3,5-Trichloromaleylacetate (R09136, EC 3.1.1.45). Catalysed by carboxymethylenebutenolidase: IHQ52_05370.
  3-Chloro-2-methyldienelactone <=> 3-Chloro-2-methylmaleylacetate. 3-Chloro-2-methyldienelactone + H2O <=> 3-Chloro-2-methylmaleylacetate (R09220, EC 3.1.1.45). Catalysed by carboxymethylenebutenolidase: IHQ52_05370.
  2-Chloro-5-methyl-cis-dienelactone <=> 2-Chloro-5-methylmaleylacetate. 2-Chloro-5-methyl-cis-dienelactone + H2O <=> 2-Chloro-5-methylmaleylacetate (R09222, EC 3.1.1.45). Catalysed by carboxymethylenebutenolidase: IHQ52_05370.
  (4S)-Limonene-1,2-epoxide <=> (1R,2R,4S)-Limonene-1,2-diol. (4S)-Limonene-1,2-epoxide + H2O <=> (1R,2R,4S)-Limonene-1,2-diol (R09387, EC 3.3.2.8). Catalysed by limonene-1,2-epoxide hydrolase: IHQ52_10405.
  5-Androstene-3,17-dione <=> Androstenedione (R09955, EC 5.3.3.1). Catalysed by steroid Delta-isomerase: IHQ52_04440, IHQ52_22880.
  Links beta-Citronellol and (R)-(+)-Citronellal. beta-Citronellol + NAD+ <=> (R)-(+)-Citronellal + NADH + H+ (R10125, EC 1.1.1.-). Catalysed by citronellol/citronellal dehydrogenase: IHQ52_00760.
  Links (-)-Citronellol and (S)-(-)-Citronellal. (-)-Citronellol + NAD+ <=> (S)-(-)-Citronellal + NADH + H+ (R10126, EC 1.1.1.-). Catalysed by citronellol/citronellal dehydrogenase: IHQ52_00760.
  Methanesulfonic acid <=> Sulfite. Methanesulfonic acid + Reduced FMN + Oxygen <=> FMN + Sulfite + H2O + Formaldehyde (R10206, EC 1.14.14.34, 1.14.14.5). Catalysed by FMN reductase: IHQ52_00140, IHQ52_04970, IHQ52_21825; alkanesulfonate monooxygenase: IHQ52_10660, IHQ52_20470.
  3,24-Dioxocholest-4-en-26-oyl-CoA <=> 3-Oxochol-4-en-24-oyl-CoA. 3,24-Dioxocholest-4-en-26-oyl-CoA + CoA <=> 3-Oxochol-4-en-24-oyl-CoA + Propanoyl-CoA (R13467, EC 2.3.1.16). Catalysed by acetyl-CoA acyltransferase: IHQ52_22890, IHQ52_23025, IHQ52_00310, IHQ52_00365, IHQ52_02515, IHQ52_13960.
  3-Oxochol-4-en-24-oyl-CoA <=> 3-Oxochol-4,22-dien-24-oyl-CoA. 3-Oxochol-4-en-24-oyl-CoA + Acceptor <=> 3-Oxochol-4,22-dien-24-oyl-CoA + Reduced acceptor (R13468, EC 1.3.99.-). Catalysed by 3-oxochol-4-en-24-oyl-CoA dehydrogenase: IHQ52_06680.
  (22S)-Hydroxy-3-oxochol-4-en-24-oyl-CoA <=> 3,22-Dioxochol-4-en-24-oyl-CoA. (22S)-Hydroxy-3-oxochol-4-en-24-oyl-CoA + NAD+ <=> 3,22-Dioxochol-4-en-24-oyl-CoA + NADH + H+ (R13470, EC 1.1.1.-). Catalysed by (22S)-hydroxy-3-oxochol-4-en-24-oyl-CoA dehydrogenase: IHQ52_22800.
  3,22-Dioxochol-4-en-24-oyl-CoA <=> 3-Oxopregnene-20-carboxyl-CoA. 3,22-Dioxochol-4-en-24-oyl-CoA + CoA <=> 3-Oxopregnene-20-carboxyl-CoA + Acetyl-CoA (R13471, EC 2.3.1.16). Catalysed by acetyl-CoA acyltransferase: IHQ52_22890, IHQ52_23025, IHQ52_00310, IHQ52_00365, IHQ52_02515, IHQ52_13960.
  3-Oxo-4,17-pregnadiene-20-carboxyl-CoA <=> 17-Hydroxy-3-oxo-4-pregnene-20-carboxyl-CoA. 3-Oxo-4,17-pregnadiene-20-carboxyl-CoA + H2O <=> 17-Hydroxy-3-oxo-4-pregnene-20-carboxyl-CoA (R13473, EC 4.2.1.-). Catalysed by 3-oxo-4,17-pregnadiene-20-carboxyl-CoA hydratase alpha subunit: IHQ52_06695; 3-oxo-4,17-pregnadiene-20-carboxyl-CoA hydratase beta subunit: IHQ52_06700.
  17-Hydroxy-3-oxo-4-pregnene-20-carboxyl-CoA <=> Androstenedione. 17-Hydroxy-3-oxo-4-pregnene-20-carboxyl-CoA <=> Androstenedione + Propanoyl-CoA (R13474, EC 4.1.3.-). Catalysed by 17-hydroxy-3-oxo-4-pregnene-20-carboxyl-CoA lyase: IHQ52_06705.
  (2E)-3-[(3aS,4S,5R,7aS)-5-Hydroxy-7a-methyl-1-oxooctahydro-1H-inden-4-yl]prop-2-enoyl-CoA <=> 3-[(3aS,4S,5R,7aS)-5-Hydroxy-7a-methyl-1-oxooctahydro-1H-inden-4-yl]-3-hydroxypropanoyl-CoA. (2E)-3-[(3aS,4S,5R,7aS)-5-Hydroxy-7a-methyl-1-oxooctahydro-1H-inden-4-yl]prop-2-enoyl-CoA + H2O <=> 3-[(3aS,4S,5R,7aS)-5-Hydroxy-7a-methyl-1-oxooctahydro-1H-inden-4-yl]-3-hydroxypropanoyl-CoA (R13477, EC 4.2.1.-). Catalysed by enoyl-CoA hydratase: IHQ52_06130.
  3-[(3aS,4S,5R,7aS)-5-Hydroxy-7a-methyl-1-oxooctahydro-1H-inden-4-yl]-3-oxopropanoyl-CoA <=> (3aS,4S,5R,7aS)-5-Hydroxy-7a-methyl-1-oxooctahydro-1H-indene-4-carboxyl-CoA + Acetyl-CoA. 3-[(3aS,4S,5R,7aS)-5-Hydroxy-7a-methyl-1-oxooctahydro-1H-inden-4-yl]-3-oxopropanoyl-CoA + CoA <=> (3aS,4S,5R,7aS)-5-Hydroxy-7a-methyl-1-oxooctahydro-1H-indene-4-carboxyl-CoA + Acetyl-CoA (R13479, EC 2.3.1.16). Catalysed by acetyl-CoA acyltransferase: IHQ52_22890, IHQ52_23025, IHQ52_00310, IHQ52_00365, IHQ52_02515, IHQ52_13960.
  (3aS,4S,5R,7aS)-5-Hydroxy-7a-methyl-1-oxooctahydro-1H-indene-4-carboxyl-CoA <=> (7aS)-7a-Methyl-1,5-dioxo-2,3,5,6,7,7a-hexahydro-1H-indene-4-carboxyl-CoA (R13480). Catalysed by hydroxylacyl dehydrogenase: IHQ52_23030; acyl-CoA dehydrogenase: IHQ52_23000.
  (3R)-2-(2-carboxyethyl)-3-methyl-6-oxocyclohex-1-ene-1-carboxyl-CoA <=> 9-Carboxy-6-methyl-3,7-dioxononanoyl-CoA. (3R)-2-(2-carboxyethyl)-3-methyl-6-oxocyclohex-1-ene-1-carboxyl-CoA + H2O <=> 9-Carboxy-6-methyl-3,7-dioxononanoyl-CoA (R13482, EC 4.1.-.-). Catalysed by COCHEA-CoA hydrolase beta subunit: IHQ52_22995.
  9-Carboxy-6-methyl-3,7-dioxononanoyl-CoA <=> 7-Carboxy-4-methyl-5-oxoheptanoyl-CoA. 9-Carboxy-6-methyl-3,7-dioxononanoyl-CoA + CoA <=> 7-Carboxy-4-methyl-5-oxoheptanoyl-CoA + Acetyl-CoA (R13483, EC 2.3.1.16). Catalysed by acetyl-CoA acyltransferase: IHQ52_22890, IHQ52_23025, IHQ52_00310, IHQ52_00365, IHQ52_02515, IHQ52_13960.
  Guanidine <=> Carboxyguanidine. ATP + Guanidine + HCO3- <=> ADP + Orthophosphate + Carboxyguanidine (R13626, EC 6.3.4.26). Catalysed by urea/guanidine carboxylase: IHQ52_22540.

Other genes on the map:
  IHQ52_16550: CoA transferase [K01796; EC 5.1.99.4]
  IHQ52_22060: CoA transferase [K01796; EC 5.1.99.4]
  IHQ52_07575: 2Fe-2S iron-sulfur cluster-binding protein [K04755]
  IHQ52_07780: 2Fe-2S iron-sulfur cluster-binding protein [K04755]
  sfnG (IHQ52_10665): dimethyl sulfone monooxygenase SfnG [K17228; EC 1.14.14.35]
  IHQ52_06685: acyl-CoA/acyl-ACP dehydrogenase [K22821; EC 1.3.99.-]
  IHQ52_06690: acyl-CoA dehydrogenase family protein [K22822; EC 1.3.99.-]
  IHQ52_06735: MaoC family dehydratase N-terminal domain-containing protein [K28218; EC 4.2.1.-]
  IHQ52_06865: acyl-CoA/acyl-ACP dehydrogenase [K28221; EC 1.3.99.-]
  IHQ52_23035: acyl-CoA dehydrogenase family protein [K28222; EC 1.3.99.-]
  IHQ52_22975: SDR family oxidoreductase [K28225; EC 1.1.-.-]
  IHQ52_22985: enoyl-CoA hydratase family protein [K28227; EC 4.1.-.-]
  IHQ52_06875: acyl-CoA dehydrogenase family protein [K28230; EC 1.3.99.-]
  IHQ52_06870: acyl-CoA/acyl-ACP dehydrogenase [K28231; EC 1.3.99.-]
  IHQ52_06880: enoyl-CoA hydratase [K28232; EC 4.2.1.-]

Name of this pathway: Microbial metabolism in diverse environments - Gordonia amicalis
KEGG pathway gami01120

Modules complete in this genome:
  Ectoine biosynthesis, aspartate => ectoine (M00033)
  Pentose phosphate pathway (Pentose phosphate cycle) (M00004)
  Pentose phosphate pathway, oxidative phase, glucose-6P => ribulose-5P (M00006)
  Pentose phosphate pathway, non-oxidative phase, fructose-6P => ribose-5P (M00007)
  Assimilatory sulfate reduction, sulfate => H2S (M00176)
  Dissimilatory nitrate reduction, nitrate => ammonia (M00530)
  Phosphate acetyltransferase-acetate kinase pathway, acetyl-CoA => acetate (M00579)
  CAM (Crassulacean acid metabolism), dark (M00168)
